Biosynthesis of nucleotide sugars - Segatella baroniae
KEGG pathway sbao01250
Organism: Segatella baroniae (Prokaryotes > Bacteria > Bacteroidota > Segatella)
Projected from a reference pathway through KEGG orthologs, so not all of it need apply to this organism.
Only part of this genome's gene assignments is listed here.
Class: Pathway map

CMP-KDO biosynthesis, ribulose-5P => CMP-KDO (module M00063, complete in this genome)
Step 1: D-Ribulose 5-phosphate => D-Arabinose 5-phosphate. D-Arabinose 5-phosphate <=> D-Ribulose 5-phosphate (R01530, EC 5.3.1.13). Catalysed by arabinose-5-phosphate isomerase: L6469_00890.
Step 2: D-Arabinose 5-phosphate => 3-Deoxy-D-manno-octulosonate 8-phosphate. 3-Deoxy-D-manno-octulosonate 8-phosphate + Orthophosphate <=> Phosphoenolpyruvate + D-Arabinose 5-phosphate + H2O (R03254, EC 2.5.1.55). Catalysed by 2-dehydro-3-deoxyphosphooctonate aldolase (KDO 8-P synthase): kdsA (L6469_00895).
Step 3: 3-Deoxy-D-manno-octulosonate 8-phosphate => 3-Deoxy-D-manno-octulosonate. 3-Deoxy-D-manno-octulosonate 8-phosphate + H2O <=> 3-Deoxy-D-manno-octulosonate + Orthophosphate (R03350, EC 3.1.3.45). Catalysed by 3-deoxy-D-manno-octulosonate 8-phosphate phosphatase (KDO 8-P phosphatase): L6469_03370.
Step 4: 3-Deoxy-D-manno-octulosonate => CMP-3-deoxy-D-manno-octulosonate. CTP + 3-Deoxy-D-manno-octulosonate <=> Diphosphate + CMP-3-deoxy-D-manno-octulosonate (R03351, EC 2.7.7.38). Catalysed by 3-deoxy-manno-octulosonate cytidylyltransferase (CMP-KDO synthetase): kdsB (L6469_04660).

dTDP-L-Rha biosynthesis, Glc-1P => dTDP-L-Rha (module M00793, complete in this genome)
Step 1: D-Glucose 1-phosphate => dTDP-glucose. dTTP + D-Glucose 1-phosphate <=> Diphosphate + dTDP-glucose (R02328, EC 2.7.7.24). Catalysed by glucose-1-phosphate thymidylyltransferase: rfbA (L6469_00805), rfbA (L6469_10965), rfbA (L6469_11275).
Step 2: dTDP-glucose => dTDP-4-oxo-6-deoxy-D-glucose. Reaction R06513.
Step 3: dTDP-4-oxo-6-deoxy-D-glucose <=> dTDP-4-dehydro-beta-L-rhamnose (R06514, EC 5.1.3.13). Catalysed by dTDP-4-dehydrorhamnose 3,5-epimerase: rfbC (L6469_10985), rfbC (L6469_11315).
Step 4: dTDP-4-dehydro-beta-L-rhamnose => dTDP-L-rhamnose. dTDP-L-rhamnose + NADP+ <=> dTDP-4-dehydro-beta-L-rhamnose + NADPH + H+ (R02777, EC 1.1.1.133). Catalysed by dTDP-4-dehydrorhamnose reductase: rfbD (L6469_00610), rfbD (L6469_11280).

UDP-Galf biosynthesis, UDP-Glc => UDP-Galf (module M01004, complete in this genome)
Step 1: UDP-glucose <=> UDP-alpha-D-galactose (R00291, EC 5.1.3.2). Catalysed by UDP-glucose 4-epimerase: galE (L6469_03090), galE (L6469_11240), galE (L6469_11365), galE (L6469_11390).
Step 2: UDP-alpha-D-galactose <=> UDP-alpha-D-galactofuranose (R00505, EC 5.4.99.9). Catalysed by UDP-galactopyranose mutase: glf (L6469_05625).

UDP-MurNAc biosynthesis, Fru-6P => UDP-MurNAc (module M00995, partly present)
Step 1: D-Fructose 6-phosphate => D-Glucosamine 6-phosphate. L-Glutamine + D-Fructose 6-phosphate <=> L-Glutamate + D-Glucosamine 6-phosphate (R00768, EC 2.6.1.16). Catalysed by glutamine---fructose-6-phosphate transaminase (isomerizing): glmS (L6469_02150), glmS (L6469_11245), glmS (L6469_11395), glmS (L6469_14505).
Step 2: D-Glucosamine 6-phosphate => alpha-D-Glucosamine 1-phosphate. Reaction R02060.
Step 3: alpha-D-Glucosamine 1-phosphate => N-Acetyl-alpha-D-glucosamine 1-phosphate. Reaction R05332.
Step 4: N-Acetyl-alpha-D-glucosamine 1-phosphate => UDP-N-acetyl-alpha-D-glucosamine. Reaction R00416.
Step 5: UDP-N-acetyl-alpha-D-glucosamine => UDP-N-acetyl-3-(1-carboxyvinyl)-D-glucosamine. Phosphoenolpyruvate + UDP-N-acetyl-alpha-D-glucosamine <=> UDP-N-acetyl-3-(1-carboxyvinyl)-D-glucosamine + Orthophosphate (R00660, EC 2.5.1.7). Catalysed by UDP-N-acetylglucosamine 1-carboxyvinyltransferase: murA (L6469_09920).
Step 6: UDP-N-acetyl-3-(1-carboxyvinyl)-D-glucosamine => UDP-N-acetylmuramate. UDP-N-acetylmuramate + NAD+ <=> UDP-N-acetyl-3-(1-carboxyvinyl)-D-glucosamine + NADH + H+ (R03191, EC 1.3.1.98). Catalysed by UDP-N-acetylmuramate dehydrogenase: murB (L6469_05190). Alternatively: UDP-N-acetylmuramate + NADP+ <=> UDP-N-acetyl-3-(1-carboxyvinyl)-D-glucosamine + NADPH + H+ (R03192, EC 1.3.1.98). Catalysed by UDP-N-acetylmuramate dehydrogenase: murB.

Further reactions
* UDP-N-acetyl-alpha-D-glucosamine => N-Acetyl-D-mannosamine. UDP-N-acetyl-alpha-D-glucosamine + H2O <=> N-Acetyl-D-mannosamine + UDP (R00414, EC 3.2.1.183). Catalysed by UDP-N-acetylglucosamine 2-epimerase (hydrolysing): neuC (L6469_00685).
* Sedoheptulose 7-phosphate <=> D-glycero-beta-D-manno-Heptose 7-phosphate (R05645, EC 5.3.1.28). Catalysed by D-sedoheptulose 7-phosphate isomerase: L6469_11230.
* D-Mannose 6-phosphate <=> D-Mannose 1-phosphate (R01818, EC 5.4.2.8). Catalysed by phosphomannomutase: glmM (L6469_00085).
* GDP-mannose => GDP-4-dehydro-6-deoxy-D-mannose. GDP-mannose <=> GDP-4-dehydro-6-deoxy-D-mannose + H2O (R00888, EC 4.2.1.47). Catalysed by GDPmannose 4,6-dehydratase: gmd (L6469_11000).
* Sedoheptulose 7-phosphate <=> D-glycero-alpha-D-manno-Heptose 7-phosphate (R09769, EC 5.3.1.28). Catalysed by D-sedoheptulose 7-phosphate isomerase: L6469_11230.
* alpha-D-Galactose => alpha-D-Galactose 1-phosphate. ATP + alpha-D-Galactose <=> ADP + alpha-D-Galactose 1-phosphate (R01092, EC 2.7.1.6). Catalysed by galactokinase: galK (L6469_04975).
* alpha-D-Glucose 6-phosphate <=> D-Fructose 6-phosphate (R13199, EC 5.3.1.9). Catalysed by glucose-6-phosphate isomerase: L6469_06050.
* UDP-L-arabinose <=> UDP-L-arabinofuranose (R09009, EC 5.4.99.9). Catalysed by UDP-galactopyranose mutase: glf.
* D-Fructose => D-Fructose 6-phosphate. ATP + D-Fructose <=> ADP + D-Fructose 6-phosphate (R00760, EC 2.7.1.4). Catalysed by fructokinase: L6469_11510.

Modules complete in this genome
* CMP-KDO biosynthesis, ribulose-5P => CMP-KDO (M00063)
* dTDP-L-Rha biosynthesis, Glc-1P => dTDP-L-Rha (M00793)
* UDP-Galf biosynthesis, UDP-Glc => UDP-Galf (M01004)
* GDP-Man biosynthesis, Fru-6P => GDP-Man (M01000)
